Reactions with no subsystem in an organism that the file does not name (part 1 of 2)
Subsystem of halo_keggmodel_20 (Halo-GEM), a genome-scale metabolic model of an organism that the file does not name. It holds 166 reactions and 233 genes.

1. carbonate hydro-lyase (carbon-dioxide-forming); (R00132), EC 4.2.1.1
   Carbonic acid ⇌ H2O + CO2  (system)
   Genes: g3877
   Note: Included by getKEGGModelFromOrganism (using HMMs)

2. adenosine-3',5'-bisphosphate 3'-phosphohydrolase (R00188), EC 3.1.3.7, 3.1.3.97
   H2O + Adenosine 3',5'-bisphosphate ⇌ Orthophosphate + AMP  (system)
   Genes: g0549 or g2723
   Note: Included by getKEGGModelFromOrganism (using HMMs)

3. S-adenosyl-L-methionine:tRNA guanine N1-methyltransferase; (R00597), EC 2.1.1.228
   S-Adenosyl-L-methionine + tRNA guanine ⇌ S-Adenosyl-L-homocysteine + tRNA containing N1-methylguanine  (system)
   Genes: g2401
   Note: Included by getKEGGModelFromOrganism (using HMMs)

4. S-adenosyl-L-methionine:tRNA 5-methylaminomethyl-2-thiouridine methyltransferase; (R00601), EC 2.1.1.61
   S-Adenosyl-L-methionine + tRNA containing 5-aminomethyl-2-thiouridine ⇌ S-Adenosyl-L-homocysteine + tRNA containing 5-methylaminomethyl-2-thiouridylate  (system)
   Genes: g2721
   Note: Included by getKEGGModelFromOrganism (using HMMs)

5. S-adenosyl-L-methione:demethylmenaquinol methyltransferase (R09736), EC 2.1.1.163
   S-Adenosyl-L-methionine + Demethylmenaquinol ⇌ S-Adenosyl-L-homocysteine + Menaquinol  (system)
   Genes: g1193
   Note: Included by getKEGGModelFromOrganism (using HMMs)

6. tRNA (N6-dimethylallyladenosine):sulfur-donor,S-adenosyl-L-methionine C2-methylthiotransferase (R10645), EC 2.8.4.3
   2 S-Adenosyl-L-methionine + tRNA containing 6-isopentenyladenosine + Sulfur donor ⇌ S-Adenosyl-L-homocysteine + L-Methionine + 5'-Deoxyadenosine + 2-Methylthio-N6-dimethylallyladenine in tRNA  (system)
   Genes: g3151
   Note: Included by getKEGGModelFromOrganism (using HMMs)

7. R10647, EC 2.8.4.3
   S-Adenosyl-L-methionine + 2-Thio-N6-dimethylallyladenine in tRNA ⇌ S-Adenosyl-L-homocysteine + 2-Methylthio-N6-dimethylallyladenine in tRNA  (system)
   Genes: g3151
   Note: Included by getKEGGModelFromOrganism (using HMMs)

8. S-adenosyl-L-methionine:[protein]-L-glutamine (N5-glutamine)-methyltransferase (R10806), EC 2.1.1.297, 2.1.1.298
   S-Adenosyl-L-methionine + Protein glutamine ⇌ S-Adenosyl-L-homocysteine + Protein N5-methyl-L-glutamine  (system)
   Genes: g3141 or g3165
   Note: Included by getKEGGModelFromOrganism (using HMMs)

9. S-adenosyl-L-methionine:protoheme C-methyltransferase (anaerobilin-producing) (R11700), EC 2.1.1.342
   2 S-Adenosyl-L-methionine + Heme + 2 Reduced flavodoxin ⇌ S-Adenosyl-L-homocysteine + L-Methionine + 2 Oxidized flavodoxin + 5'-Deoxyadenosine + Fe2+ + Anaerobilin  (system)
   Genes: g1919
   Note: Included by getKEGGModelFromOrganism (using HMMs)

10. R10646, EC 2.8.4.3
   S-Adenosyl-L-methionine + tRNA containing 6-isopentenyladenosine + Sulfur donor ⇌ L-Methionine + 5'-Deoxyadenosine + 2-Thio-N6-dimethylallyladenine in tRNA  (system)
   Genes: g3151
   Note: Included by getKEGGModelFromOrganism (using HMMs)

11. protoheme,hydrogen-donor:oxygen oxidoreductase (beta-methene-oxidizing, hydroxylating) (R10510), EC 1.14.99.48
   4 Oxygen + 5 Reduced acceptor + Heme ⇌ 4 H2O + 5 Acceptor + Formaldehyde + Fe2+ + 15-Oxo-beta-bilirubin  (system)
   Genes: g3054 or g3450 or g3447 or g1838 or g0947 or g2810
   Note: Included by getKEGGModelFromOrganism (using HMMs)

12. R11865, EC 4.4.1.36
   Reduced acceptor + 2-(Hydroxysulfanyl)hercynine ⇌ H2O + Acceptor + Ergothioneine  (system)
   Note: Included by getKEGGModelFromOrganism (using HMMs). Spontaneous reaction

13. methanol:hydrogen-peroxide oxidoreductase (R00602), EC 1.11.1.6, 1.11.1.7, 1.11.1.21
   Hydrogen peroxide + Methanol ⇌ 2 H2O + Formaldehyde  (system)
   Genes: g3018 or g1535
   Note: Included by getKEGGModelFromOrganism (using HMMs)

14. RXN-6581 (R10302)
   Formaldehyde + Mycothiol ⇌ S-(Hydroxymethyl)mycothiol  (system)
   Note: Included by getKEGGModelFromOrganism (using HMMs). Spontaneous reaction

15. menaquinol:O2 oxidoreductase (H+-transporting) (R09492), EC 1.10.3.12
   Oxygen + 2 Menaquinol ⇌ 2 H2O + 2 Menaquinone  (system)
   Genes: g2897 or g3345 or g2896 or g2895
   Note: Included by getKEGGModelFromOrganism (using HMMs)

16. diphosphate:D-fructose-6-phosphate 1-phosphotransferase (R00764), EC 2.7.1.90
   Diphosphate + D-Fructose 6-phosphate ⇌ Orthophosphate + D-Fructose 1,6-bisphosphate  (system)
   Genes: g0074
   Note: Included by getKEGGModelFromOrganism (using HMMs)

17. sucrose alpha-glucohydrolase (R00802), EC 3.2.1.20, 3.2.1.26, 3.2.1.48
   H2O + Sucrose ⇌ alpha-D-Glucose + beta-D-Fructose  (system)
   Genes: g0123
   Note: Included by getKEGGModelFromOrganism (using HMMs)

18. Propanoate:CoA ligase (AMP-forming) (R00925), EC 6.2.1.1, 6.2.1.17
   ATP + CoA + Propanoate ⇌ Diphosphate + AMP + Propanoyl-CoA  (system)
   Genes: g1128 or g3782 or g3282
   Note: Included by getKEGGModelFromOrganism (using HMMs)

19. L-histidinol:NAD+ oxidoreductase (R01158), EC 1.1.1.23
   H2O + 2 NAD+ + L-Histidinol → 2 NADH + 2 H+ + L-Histidine  (system)
   Genes: g0381
   Note: Included by getKEGGModelFromOrganism (using HMMs)

20. citrate hydroxymutase (R01324), EC 4.2.1.3
   Citrate ⇌ Isocitrate  (system)
   Genes: g1297 or g3230 or g3688 or g3689
   Note: Included by getKEGGModelFromOrganism (using HMMs)

21. acyl-[acyl-carrier protein]:NADP+ oxidoreductase (R01404), EC 1.3.1.10, 1.3.1.39, 1.3.1.104
   NADP+ + Acyl-[acyl-carrier protein] ⇌ NADPH + H+ + trans-2,3-Dehydroacyl-[acyl-carrier protein]  (system)
   Genes: g2512 or g0106 or g1723
   Note: Included by getKEGGModelFromOrganism (using HMMs)

22. 5,6-dihydrothymine:NAD+ oxidoreductase (R01414), EC 1.3.1.1
   NAD+ + 5,6-Dihydrothymine ⇌ NADH + H+ + Thymine  (system)
   Genes: g1437 or g1436
   Note: Included by getKEGGModelFromOrganism (using HMMs)

23. 4-hydroxy-2-oxo-heptandioate succinate-semialdehyde-lyase (pyruvate-forming) (R01645), EC 4.1.2.52
   4-Hydroxy-2-oxo-heptanedioate ⇌ Pyruvate + Succinate semialdehyde  (system)
   Genes: g0128
   Note: Included by getKEGGModelFromOrganism (using HMMs)

24. pyruvate:NAD+ 2-oxidoreductase (CoA-acetylating); (R00209), EC 1.2.4.1, 1.8.1.4, 2.3.1.12
   NAD+ + CoA + Pyruvate ⇌ NADH + CO2 + Acetyl-CoA + H+  (system)
   Genes: g1140 or g1139 or g3364 or g1138 or g3362 or g3366 or g3363 or g1142 or g1141 or g3033 or g2494 or g3360 or g1137
   Note: Included by getKEGGModelFromOrganism (using HMMs)

25. carboxybiotin-carboxyl-carrier-protein:acetyl-CoA carboxytransferase (R04386), EC 2.1.3.15
   Acetyl-CoA + Carboxybiotin-carboxyl-carrier protein ⇌ Malonyl-CoA + Holo-[carboxylase]  (system)
   Genes: g2476 or g3638
   Note: Included by getKEGGModelFromOrganism (using HMMs)

26. malonyl-CoA:4-hydroxybenzoyl-[4-hydroxyphenylalkanoate synthase] malonyltransferase (4-hydroxyphenylalkanoate-forming) (R11615), EC 2.3.1.261
   16 NADPH + 16 H+ + 8 Malonyl-CoA + 4-Hydroxybenzoyl-[acp] ⇌ 8 H2O + 16 NADP+ + 8 CoA + 8 CO2 + 17-(4-Hydroxyphenyl)heptadecanoyl-[acp]  (system)
   Genes: g0532
   Note: Included by getKEGGModelFromOrganism (using HMMs)

27. malonyl-CoA:4-hydroxybenzoyl-[4-hydroxyphenylalkanoate synthase] malonyltransferase (4-hydroxyphenylalkanoate-forming) (R11616), EC 2.3.1.261
   18 NADPH + 18 H+ + 9 Malonyl-CoA + 4-Hydroxybenzoyl-[acp] ⇌ 9 H2O + 18 NADP+ + 9 CoA + 9 CO2 + 19-(4-Hydroxyphenyl)nonadecanoyl-[acp]  (system)
   Genes: g0532
   Note: Included by getKEGGModelFromOrganism (using HMMs)

28. biotin-carboxyl-carrier-protein:carbon-dioxide ligase (ADP-forming) (R04385), EC 6.3.4.14
   ATP + HCO3- + Holo-[carboxylase] ⇌ ADP + Orthophosphate + Carboxybiotin-carboxyl-carrier protein  (system)
   Genes: g0255 or g0079
   Note: Included by getKEGGModelFromOrganism (using HMMs)

29. pyruvate:[dihydrolipoyllysine-residue acetyltransferase]-lipoyllysine 2-oxidoreductase (decarboxylating, acceptor-acetylating) (R01699), EC 1.2.4.1
   Pyruvate + Enzyme N6-(lipoyl)lysine ⇌ CO2 + [Dihydrolipoyllysine-residue acetyltransferase] S-acetyldihydrolipoyllysine  (system)
   Genes: g1140 or g1139 or g3364 or g1138 or g3362 or g3366 or g3363 or g1142 or g1141
   Note: Included by getKEGGModelFromOrganism (using HMMs)

30. 2-Acetolactate pyruvate-lyase (carboxylating) (R03050), EC 2.2.1.6
   Thiamin diphosphate + 2-Acetolactate ⇌ Pyruvate + 2-(alpha-Hydroxyethyl)thiamine diphosphate  (system)
   Genes: g1284 or g1283
   Note: Included by getKEGGModelFromOrganism (using HMMs)

31. (S)-2-Acetolactate pyruvate-lyase (carboxylating) (R04672), EC 2.2.1.6
   Thiamin diphosphate + (S)-2-Acetolactate ⇌ Pyruvate + 2-(alpha-Hydroxyethyl)thiamine diphosphate  (system)
   Genes: g1284 or g1283
   Note: Included by getKEGGModelFromOrganism (using HMMs)

32. 2-aminoacrylate aminohydrolase (R08698)
   H2O + Dehydroalanine ⇌ Ammonia + Pyruvate  (system)
   Note: Included by getKEGGModelFromOrganism (using HMMs). Spontaneous reaction

33. 2-iminopropanoate aminohydrolase (R11099), EC 3.5.99.10, 4.3.1.17
   H2O + 2-Iminopropanoate ⇌ Ammonia + Pyruvate  (system)
   Genes: g1856 or g1749 or g2835 or g3524 or g1010
   Note: Included by getKEGGModelFromOrganism (using HMMs). Spontaneous reaction

34. (S)-2-Aceto-2-hydroxybutanoate pyruvate-lyase (carboxylating) (R04673), EC 2.2.1.6
   2-Oxobutanoate + 2-(alpha-Hydroxyethyl)thiamine diphosphate ⇌ Thiamin diphosphate + (S)-2-Aceto-2-hydroxybutanoate  (system)
   Genes: g1284 or g1283
   Note: Included by getKEGGModelFromOrganism (using HMMs)

35. Dihydrolipoamide:NAD+ oxidoreductase (R01698), EC 1.8.1.4
   NAD+ + Dihydrolipoamide ⇌ NADH + H+ + Lipoamide  (system)
   Genes: g3033 or g2494
   Note: Included by getKEGGModelFromOrganism (using HMMs)

36. 3-methyl-2-oxobutanoate:[dihydrolipoyllysine-residue (2-methylpropanoyl)transferase] lipoyllysine 2-oxidoreductase (decarboxylating, acceptor-2-methylpropanoylating) (R01701), EC 1.2.4.4
   3-Methyl-2-oxobutanoic acid + Enzyme N6-(lipoyl)lysine ⇌ CO2 + [Dihydrolipoyllysine-residue (2-methylpropanoyl)transferase] S-(2-methylpropanoyl)dihydrolipoyllysine  (system)
   Genes: g3756 or g3757
   Note: Included by getKEGGModelFromOrganism (using HMMs)

37. (R,R)-tartrate carboxy-lyase (D-glycerate-forming) (R01751), EC 4.1.1.73
   (R,R)-Tartaric acid ⇌ CO2 + D-Glycerate  (system)
   Genes: g1020 or g0731
   Note: Included by getKEGGModelFromOrganism (using HMMs)

38. (3R)-3-hydroxyacyl-CoA:NADP+ oxidoreductase (R01779), EC 1.1.1.36
   NADP+ + (3R)-3-Hydroxyacyl-CoA ⇌ NADPH + H+ + 3-Oxoacyl-CoA  (system)
   Genes: g2384 or g0321 or g3283 or g0091
   Note: Included by getKEGGModelFromOrganism (using HMMs)

39. NADPH:oxidized-thioredoxin oxidoreductase (R02016), EC 1.8.1.9
   NADP+ + Thioredoxin ⇌ NADPH + H+ + Thioredoxin disulfide  (system)
   Genes: g3168
   Note: Included by getKEGGModelFromOrganism (using HMMs)

40. O3-acetyl-L-serine:thiosulfate 2-amino-2-carboxyethyltransferase (reducing, L-cysteine-forming); (R04859), EC 2.5.1.47, 2.5.1.49
   H+ + Thiosulfate + Thioredoxin + O-Acetyl-L-serine ⇌ Acetate + Sulfite + L-Cysteine + Thioredoxin disulfide  (system)
   Genes: g1569
   Note: Included by getKEGGModelFromOrganism (using HMMs)

41. R11947, EC 1.13.11.18
   H2O + S-Sulfinatoglutathione ⇌ Glutathione + Sulfite  (system)
   Note: Included by getKEGGModelFromOrganism (using HMMs). Spontaneous reaction

42. glutathione:NAD+ oxidoreductase (R00094), EC 1.8.1.7
   NAD+ + 2 Glutathione ⇌ NADH + H+ + Glutathione disulfide  (system)
   Genes: g3876
   Note: Included by getKEGGModelFromOrganism (using HMMs)

43. R11736, EC 1.14.14.45
   Glutathione + Indole-3-acetaldoxime N-oxide ⇌ H2O + S-[(E)-N-Hydroxy(indol-3-yl)acetimidoyl]-L-glutathione  (system)
   Note: Included by getKEGGModelFromOrganism (using HMMs). Spontaneous reaction

44. R11739, EC 1.14.14.45
   Glutathione + 1-aci-Nitro-2-phenylethane ⇌ H2O + S-[(Z)-N-Hydroxy(phenyl)acetimidoyl]-L-glutathione  (system)
   Note: Included by getKEGGModelFromOrganism (using HMMs). Spontaneous reaction

45. L-cysteine:sulfur-acceptor sulfurtransferase (R11528), EC 2.8.1.7
   L-Cysteine + [Protein]-L-cysteine ⇌ L-Alanine + [Protein]-S-sulfanyl-L-cysteine  (system)
   Genes: g3319 or g2613
   Note: Included by getKEGGModelFromOrganism (using HMMs)

46. N-Acetylmuramoyl-Ala amidohydrolase (R04112), EC 3.5.1.28
   H2O + N-Acetylmuramoyl-Ala ⇌ L-Alanine + N-Acetylmuramate  (system)
   Genes: g1144 or g0433
   Note: Included by getKEGGModelFromOrganism (using HMMs)

47. [enzyme]-S-sulfanylcysteine:sulfur-acceptor sulfurtransferase (R11529), EC 2.8.1.7
   [Protein]-L-cysteine + [Enzyme]-S-sulfanylcysteine ⇌ [Enzyme]-cysteine + [Protein]-S-sulfanyl-L-cysteine  (system)
   Genes: g2613
   Note: Included by getKEGGModelFromOrganism (using HMMs)

48. beta-D-Glucose 1-phosphate 1,6-phosphomutase (R02728), EC 5.4.2.6
   beta-D-Glucose 1-phosphate ⇌ beta-D-Glucose 6-phosphate  (system)
   Genes: g3390 or g1974 or g3003
   Note: Included by getKEGGModelFromOrganism (using HMMs)

49. NADH:(quinone-acceptor) oxidoreductase (R03643), EC 1.6.5.2
   NADH + H+ + Vitamin K ⇌ NAD+ + Reduced Vitamin K  (system)
   Genes: g0732 or g3847
   Note: Included by getKEGGModelFromOrganism (using HMMs)

50. tRNA-guanosine34:queuine tRNA-D-ribosyltransferase (R03789), EC 2.4.2.29
   Queuine + tRNA guanine ⇌ Guanine + tRNA queuine  (system)
   Genes: g2621
   Note: Included by getKEGGModelFromOrganism (using HMMs)

51. tRNA-guanosine34:7-aminomethyl-7-carbaguanine tRNA-D-ribosyltransferase (R10209), EC 2.4.2.29
   tRNA guanine + 7-Aminomethyl-7-carbaguanine ⇌ Guanine + tRNA 7-aminomethyl-7-carbaguanine  (system)
   Genes: g2621
   Note: Included by getKEGGModelFromOrganism (using HMMs)

52. L-leucyl-tRNA(Leu):protein leucyltransferase (R03813), EC 2.3.2.6
   Protein + L-Leucyl-tRNA ⇌ tRNA(Leu) + L-Leucyl-protein  (system)
   Genes: g3085
   Note: Included by getKEGGModelFromOrganism (using HMMs)

53. L-leucyl-tRNA(Leu):[protein] N-terminal L-lysine leucyltransferase (R11443), EC 2.3.2.6
   L-Leucyl-tRNA + L-Lysyl-protein ⇌ tRNA(Leu) + L-Leucyl-L-lysyl-protein  (system)
   Genes: g3085
   Note: Included by getKEGGModelFromOrganism (using HMMs)

54. L-leucyl-tRNA(Leu):[protein] N-terminal L-arginine leucyltransferase (R11444), EC 2.3.2.6
   L-Leucyl-tRNA + L-Arginyl-protein ⇌ tRNA(Leu) + L-Leucyl-L-arginyl-protein  (system)
   Genes: g3085
   Note: Included by getKEGGModelFromOrganism (using HMMs)

55. L-leucyl-tRNA(Leu):[protein] N-terminal L-glutamate leucyltransferase (R11547), EC 2.3.2.29
   L-Leucyl-tRNA + L-Glutamyl-protein ⇌ tRNA(Leu) + L-Leucyl-L-glutamyl-protein  (system)
   Genes: g3084
   Note: Included by getKEGGModelFromOrganism (using HMMs)

56. L-leucyl-tRNA(Leu):[protein] N-terminal L-aspartate leucyltransferase (R11548), EC 2.3.2.29
   L-Leucyl-tRNA + L-Aspartyl-protein ⇌ tRNA(Leu) + L-Leucyl-L-aspartyl-protein  (system)
   Genes: g3084
   Note: Included by getKEGGModelFromOrganism (using HMMs)

57. (5-Glutamyl)-peptide:amino-acid 5-glutamyltransferase (R03867), EC 2.3.2.2
   Amino acid + Leukotriene C4 ⇌ 5-L-Glutamyl amino acid + Leukotriene D4  (system)
   Genes: g2260 or g2850
   Note: Included by getKEGGModelFromOrganism (using HMMs)

58. Monocarboxylic acid amide amidohydrolase (R03909), EC 3.5.1.4
   H2O + Monocarboxylic acid amide ⇌ Ammonia + Carboxylate  (system)
   Genes: g0482
   Note: Included by getKEGGModelFromOrganism (using HMMs)

59. (S)-3-Methyl-2-oxopentanoate:[dihydrolipoyllysine-residue (2-methylpropanoyl)transferase] lipoyllysine 2-oxidoreductase (decarboxylating, acceptor-2-methylpropanoylating) (R04225), EC 1.2.4.4
   (S)-3-Methyl-2-oxopentanoic acid + Enzyme N6-(lipoyl)lysine ⇌ CO2 + [Dihydrolipoyllysine-residue (2-methylpropanoyl)transferase] S-(2-methylbutanoyl)dihydrolipoyllysine  (system)
   Genes: g3756 or g3757
   Note: Included by getKEGGModelFromOrganism (using HMMs)

60. (R)-2,3-dihydroxy-3-methylbutanoate:NADP+ oxidoreductase (isomerizing) (R04439), EC 1.1.1.86, 1.1.1.383
   NADP+ + (R)-2,3-Dihydroxy-3-methylbutanoate ⇌ NADPH + H+ + (S)-2-Acetolactate  (system)
   Genes: g1281
   Note: Included by getKEGGModelFromOrganism (using HMMs)

61. Glycodeoxycholate amidohydrolase (R04486), EC 3.5.1.24
   H2O + Glycodeoxycholate ⇌ Glycine + Deoxycholic acid  (system)
   Genes: g1818 or g0240 or g1578
   Note: Included by getKEGGModelFromOrganism (using HMMs)

62. Taurodeoxycholate amidohydrolase (R04487), EC 3.5.1.24
   H2O + Taurodeoxycholate ⇌ Taurine + Deoxycholic acid  (system)
   Genes: g1818 or g0240 or g1578
   Note: Included by getKEGGModelFromOrganism (using HMMs)

63. rxn03129 (R04547), EC 1.3.99.-
   FAD + 3alpha,7alpha-Dihydroxy-5beta-cholestanoyl-CoA ⇌ FADH2 + 3alpha,7alpha-Dihydroxy-5beta-cholest-24-enoyl-CoA  (system)
   Genes: g3297
   Note: Included by getKEGGModelFromOrganism (using HMMs)

64. rxn03148 (R04592), EC 1.3.99.-
   FAD + 3alpha,7alpha,12alpha-Trihydroxy-5beta-cholestanoyl-CoA ⇌ FADH2 + 3alpha,7alpha,12alpha-Trihydroxy-5beta-cholest-24-enoyl-CoA  (system)
   Genes: g3297
   Note: Included by getKEGGModelFromOrganism (using HMMs)

65. ATP:L-selenomethione S-adenosyltransferase (R04771), EC 2.5.1.6
   H2O + ATP + L-Selenomethionine ⇌ Orthophosphate + Diphosphate + Se-Adenosylselenomethionine  (system)
   Genes: g1983
   Note: Included by getKEGGModelFromOrganism (using HMMs)

66. 4-Carboxy-4-hydroxy-2-oxoadipate hydro-lyase (R04781), EC 4.2.1.80
   4-Carboxy-4-hydroxy-2-oxoadipate ⇌ H2O + 4-Carboxy-2-oxo-3-hexenedioate  (system)
   Genes: g2370
   Note: Included by getKEGGModelFromOrganism (using HMMs)

67. 4-Carboxy-2-oxo-3-hexenedioate delta2,delta4-2-oxo,delta3-isomerase (R04482), EC 5.3.3.10
   4-Carboxy-2-oxo-3-hexenedioate ⇌ (1E,3E)-4-Hydroxybuta-1,3-diene-1,2,4-tricarboxylate  (system)
   Genes: g3612
   Note: Included by getKEGGModelFromOrganism (using HMMs)

68. rxn03282 (R04805), EC 1.1.1.1
   NAD+ + 3alpha,7alpha,26-Trihydroxy-5beta-cholestane ⇌ NADH + H+ + 3alpha,7alpha-Dihydroxy-5beta-cholestan-26-al  (system)
   Genes: g0176 or g0814 or g0863
   Note: Included by getKEGGModelFromOrganism (using HMMs)

69. 3alpha,7alpha-Dihydroxy-5beta-cholestan-26-al:NAD+ oxidoreductase (R04506), EC 1.2.1.3
   H2O + NAD+ + 3alpha,7alpha-Dihydroxy-5beta-cholestan-26-al ⇌ NADH + H+ + 3alpha,7alpha-Dihydroxy-5beta-cholestanate  (system)
   Genes: g1006
   Note: Included by getKEGGModelFromOrganism (using HMMs)

70. (1R,2S)-1-hydroxybutane-1,2,4-tricarboxylate:NAD+ oxidoreductase (decarboxylating) (R04862), EC 1.1.1.87, 1.1.1.286
   NAD+ + Homoisocitrate → NADH + H+ + Oxaloglutarate  (system)
   Genes: g1020
   Note: Included by getKEGGModelFromOrganism (using HMMs)

71. (1R,2S)-1-hydroxybutane-1,2,4-tricarboxylate:NAD+ oxidoreductase (decarboxylating) (R01936), EC 1.1.1.87, 1.1.1.286
   Oxaloglutarate → CO2 + 2-Oxoadipate  (system)
   Genes: g1020
   Note: Included by getKEGGModelFromOrganism (using HMMs)

72. ATP:adenylylsulfate 3'-phosphotransferase (R04928), EC 2.7.1.25
   ATP + Adenylylselenate ⇌ ADP + 3'-Phosphoadenylylselenate  (system)
   Genes: g0550 or g0468
   Note: Included by getKEGGModelFromOrganism (using HMMs)

73. (5-L-glutamyl)-peptide:Se-Methylselenocysteine 5-glutamyltransferase (R04935), EC 2.3.2.2
   (5-L-Glutamyl)-peptide + Se-Methyl-L-selenocysteine ⇌ Peptide + gamma-Glutamyl-Se-methylselenocysteine  (system)
   Genes: g2260 or g2850
   Note: Included by getKEGGModelFromOrganism (using HMMs)

74. rxn03874 (R05595), EC 4.2.1.17
   H2O + Crotonoyl-CoA ⇌ 3-Hydroxybutanoyl-CoA  (system)
   Genes: g1729 or g1628 or g2509 or g0244 or g1178
   Note: Included by getKEGGModelFromOrganism (using HMMs)

75. (S)-3-Hydroxybutanoyl-CoA:NADP+ oxidoreductase (R05576), EC 1.1.1.157
   NADP+ + 3-Hydroxybutanoyl-CoA ⇌ NADPH + H+ + Acetoacetyl-CoA  (system)
   Genes: g1630 or g2964
   Note: Included by getKEGGModelFromOrganism (using HMMs)

76. R05659
   2,4,6/3,5-Pentahydroxycyclohexanone ⇌ H2O + D-2,3-Diketo 4-deoxy-epi-inositol  (system)
   Genes: g1506
   Note: Included by getKEGGModelFromOrganism (using HMMs)

77. 4-(phosphonooxy)threonine:NAD oxidoreductase (R05837), EC 1.1.1.262
   NAD+ + O-Phospho-4-hydroxy-L-threonine ⇌ NADH + CO2 + H+ + 3-Amino-2-oxopropyl phosphate  (system)
   Genes: g0987
   Note: Included by getKEGGModelFromOrganism (using HMMs)

78. alpha,alpha-Trehalose-6-phosphate phosphoglucohydrolase (R06113), EC 3.2.1.93, 3.2.1.122
   H2O + Trehalose 6-phosphate ⇌ D-Glucose + D-Glucose 6-phosphate  (system)
   Genes: g3404 or g3411
   Note: Included by getKEGGModelFromOrganism (using HMMs)

79. D-glucose-6-phosphate:NADP+ 1-oxidoreductase (R00835), EC 1.1.1.49, 1.1.1.363
   NADP+ + D-Glucose 6-phosphate ⇌ NADPH + H+ + D-Glucono-1,5-lactone 6-phosphate  (system)
   Genes: g3427
   Note: Included by getKEGGModelFromOrganism (using HMMs)

80. GTP:GTP guanylyltransferase (R08057), EC 2.7.7.65
   2 GTP ⇌ 2 Diphosphate + 3',5'-Cyclic diGMP  (system)
   Genes: g1412 or g0931 or g3539 or g0922 or g2064 or g0510 or g3650 or g0837 or g1597 or g1708 or g0526 or g1526 or g1397 or g0902 or g1581 or g0048 or g1845 or g2808 or g1586 or g3049 or g1390 or g0059 or g0743 or g0191 or g3422 or g0275 or g1576 or g1062 or g1877 or g0928 or g1206 or g1568 or g2778 or g0516 or g2054 or g1410 or g1072
   Note: Included by getKEGGModelFromOrganism (using HMMs)

81. cyclic bis(3->5')diguanylate 3-guanylylhydrolase (R08991), EC 3.1.4.52
   H2O + 3',5'-Cyclic diGMP ⇌ 5'-Phosphoguanylyl(3'->5')guanosine  (system)
   Genes: g0927 or g1810 or g1581 or g1008 or g0798 or g1431 or g1525 or g2252 or g1598 or g1595 or g2079 or g0188 or g2240 or g1580 or g2669
   Note: Included by getKEGGModelFromOrganism (using HMMs)